Lactobacillus ruminis strain ATCC 27780 (Tjmoutinho/Lactobacillus): Phenylalanine, tyrosine and tryptophan biosynthesis
Organism: Ligilactobacillus ruminis
9 reactions and 8 genes.
The model file names no subsystems; reactions are grouped by the subsystem or pathway that their identifiers have in BiGG, VMH, KEGG or MetaCyc, so a group may be only a fragment of its pathway.

1. ATP:shikimate 3-phosphotransferase, EC 2.7.1.71
   ATP + Shikimate <=> ADP + H+ + 3-phosphoshikimate  (cytosol)
   Genes: 1623_._10_._peg_._2174

2. Shikimate:NADP+ 3-oxidoreductase, EC 1.1.1.25, 1.1.1.282
   NADP + Shikimate <=> NADPH + H+ + 3-Dehydroshikimate  (cytosol)
   Genes: 1623_._10_._peg_._2057

3. 5-O-(1-Carboxyvinyl)-3-phosphoshikimate phosphate-lyase (chorismate-forming), EC 4.2.3.5
   5-O--1-Carboxyvinyl-3-phosphoshikimate => Phosphate + Chorismate  (cytosol)
   Genes: 1623_._10_._peg_._2170

4. L-arogenate:2-oxoglutarate aminotransferase, EC 2.6.1.57, 2.6.1.78
   Oxaloacetate + Pretyrosine <=> L-Aspartate + Prephenate  (cytosol)
   Genes: 1623_._10_._peg_._257

5. Prephenate:NAD+ oxidoreductase(decarboxylating), EC 1.3.1.12
   NAD + Prephenate => NADH + CO2 + p-hydroxyphenylpyruvate  (cytosol)
   Genes: 1623_._10_._peg_._2173

6. Prephenate:NADP+ oxidoreductase(decarboxylating), EC 1.3.1.13
   NADP + Prephenate => NADPH + CO2 + p-hydroxyphenylpyruvate  (cytosol)
   Genes: 1623_._10_._peg_._2173

7. Phosphoenolpyruvate:D-erythrose-4-phosphate C-(1-carboxyvinyl)transferase (phosphate hydrolysing, 2-carboxy-2-oxoethyl-forming), EC 2.5.1.54, 4.1.2.15
   H2O + Phosphoenolpyruvate + D-Erythrose4-phosphate => Phosphate + DAHP  (cytosol)
   Genes: 1623_._10_._peg_._1644

8. 2-Dehydro-3-deoxy-D-arabino-heptonate 7-phosphate phosphate-lyase (cyclyzing), EC 4.2.3.4
   DAHP => Phosphate + 5-Dehydroquinate  (cytosol)
   Genes: 1623_._10_._peg_._1645

9. 3-Dehydroquinate hydro-lyase, EC 4.2.1.10
   5-Dehydroquinate => H2O + 3-Dehydroshikimate  (cytosol)
   Genes: 1623_._10_._peg_._2056

Genes: 1623_._10_._peg_._2174, 1623_._10_._peg_._2173, 1623_._10_._peg_._1645, 1623_._10_._peg_._2057, 1623_._10_._peg_._2170, 1623_._10_._peg_._257, 1623_._10_._peg_._2056, 1623_._10_._peg_._1644